Alanine and aspartate metabolism in Staphylococcus epidermidis NIHLM037
Subsystem of AGORA2 Staphylococcus epidermidis NIHLM037, a genome-scale metabolic model of Staphylococcus epidermidis NIHLM037, version 2.01. It holds 11 reactions and 9 genes.

reaction | equation | compartment | EC | gene rule | PMID
ALAD_L: L-alanine dehydrogenase | L-alanine + H2O + NAD+ => H+ + NADH + Ammonium + Pyruvate | cytosol | 1.4.1.1 | 979210.3.1211.peg | -
L_ALAOPAT: ala-L[c]:3-oxopropanoate aminotransferase | 2-methyl-3-oxopropanoate + L-alanine <=> (S)-3-aminoisobutyric acid + Pyruvate | cytosol | 2.6.1.18 | WP_002491777.1 | -
ALAR: Alanine Racemase | L-alanine <=> D-alanine | cytosol | 5.1.1.1 | 979210.3.1896.peg | -
ALAALA: D-alanine--D-alanine ligase (EC 6.3.2.4) | 2 D-alanine + ATP => ADP + D-Alanyl-D-alanine + H+ + phosphate | cytosol | 6.3.2.4 | - | -
DASPAT: D-Aspartate:2-oxoglutarate aminotransferase | 4-hydroxy-2-oxoglutarate(2-) + D-aspartate <=> erythro-4-hydroxy-L-glutamate(1-) + Oxaloacetate | cytosol | - | WP_002491777.1 | -
ASPTA: Aspartate Transaminase | 2-Oxoglutarate + L-aspartate <=> L-glutamate + Oxaloacetate | cytosol | 2.6.1.1 | 979210.3.1618.peg | -
NACASPAH: N-Acetyl-L-Aspartate Amidohydrolase | N-acetyl-L-aspartate(2-) + H2O => Acetate + L-aspartate | cytosol | 3.5.1.15 | HMPREF9984_RS03500 | -
ARGSS: Argininosuccinate Synthase | L-aspartate + ATP + L-citrulline => AMP + N(omega)-(L-Arginino)succinate + H+ + Diphosphate | cytosol | 6.3.4.5 | 979210.3.130_23.peg | -
ARGSL: Argininosuccinate Lyase | N(omega)-(L-Arginino)succinate <=> L-arginine + Fumarate | cytosol | 4.3.2.1 | 979210.3.131_26.peg or 979210.3.1654_25.peg | -
ASNS1: Asparagine Synthase (Glutamine-Hydrolysing) | L-aspartate + ATP + L-glutamine + H2O => AMP + L-asparagine + L-glutamate + H+ + Diphosphate | cytosol | 6.3.5.4 | - | -
r0127: L-Asparagine Amidohydrolase / Cyanoamino Acid Metabolism / Nitrogen Metabolism Ec:3.5.1.1 Ec:3.5.1.38 | L-asparagine + H2O => L-aspartate + Ammonium | cytosol | 3.5.1.38 | 979210.3.997_15.peg | -

Genes: 979210.3.1211.peg, 979210.3.1896.peg, 979210.3.131_26.peg, 979210.3.1654_25.peg, 979210.3.130_23.peg, 979210.3.1618.peg, WP_002491777.1, HMPREF9984_RS03500, 979210.3.997_15.peg